Pathway: Pentose and glucuronate interconversions - Mesomycoplasma hyorhinis MCLD
KEGG pathway mhm00040
Organism: Mesomycoplasma hyorhinis MCLD (Prokaryotes > Bacteria > Mycoplasmatota > Mesomycoplasma)
Derived from the reference map by orthology, which does not show that the pathway is active here.
Class: Metabolism > Carbohydrate metabolism

Reactions
* 3-Dehydro-L-gulonate 6-phosphate => L-Xylulose 5-phosphate. 3-Dehydro-L-gulonate 6-phosphate + H+ <=> L-Xylulose 5-phosphate + CO2 (R07125, EC 4.1.1.85). Catalysed by 3-dehydro-L-gulonate-6-phosphate decarboxylase: ulaD (SRH_03610).
* D-Ribulose 5-phosphate <=> D-Xylulose 5-phosphate (R01529, EC 5.1.3.1). Catalysed by ribulose-phosphate 3-epimerase: SRH_03825.
* L-Ribulose 5-phosphate <=> L-Xylulose 5-phosphate (R03244, EC 5.1.3.22). Catalysed by L-ribulose-5-phosphate 3-epimerase: SRH_03615.
* L-Ribulose 5-phosphate <=> D-Xylulose 5-phosphate (R05850, EC 5.1.3.4). Catalysed by L-ribulose-5-phosphate 4-epimerase: araD (SRH_03620).
